# Cardiolipin Biosynthesis CL(a-13:0/14:0/15:0/i-19:0) (SMP0230557)

Organism: Homo sapiens
Category: Metabolite Pathway / Metabolic

## Description
Cardiolipin (CL) is an important component of the inner mitochondrial membrane where it constitutes about 20% of the total lipid composition. It is essential for the optimal function of numerous enzymes that are involved in mitochondrial energy metabolism (Wikipedia). Cardiolipin biosynthesis occurs mainly in the mitochondria, but there also exists an alternative synthesis route for CDP-diacylglycerol that takes place in the endoplasmic reticulum. This second route may supplement this pathway. All membrane-localized enzymes are coloured dark green in the image. First, dihydroxyacetone phosphate (or glycerone phosphate) from glycolysis is used by the cytosolic enzyme glycerol-3-phosphate dehydrogenase [NAD(+)] to synthesize sn-glycerol 3-phosphate. Second, the mitochondrial outer membrane enzyme glycerol-3-phosphate acyltransferase esterifies an acyl-group to the sn-1 position of sn-glycerol 3-phosphate to form 1-acyl-sn-glycerol 3-phosphate (lysophosphatidic acid or LPA). Third, the enzyme 1-acyl-sn-glycerol-3-phosphate acyltransferase converts LPA into phosphatidic acid (PA or 1,2-diacyl-sn-glycerol 3-phosphate) by esterifying an acyl-group to the sn-2 position of the glycerol backbone. PA is then transferred to the inner mitochondrial membrane to continue cardiolipin synthesis. Fourth, magnesium-dependent phosphatidate cytidylyltransferase catalyzes the conversion of PA into CDP-diacylglycerol. Fifth, CDP-diacylglycerol--glycerol-3-phosphate 3-phosphatidyltransferase synthesizes phosphatidylglycerophosphate (PGP). Sixth, phosphatidylglycerophosphatase and protein-tyrosine phosphatase dephosphorylates PGP to form phosphatidylglycerol (PG). Last, cardiolipin synthase catalyzes the synthesis of cardiolipin by transferring a phosphatidyl group from a second CDP-diacylglycerol to PG. It requires a divalent metal cation cofactor.

## Reactions among these elements
1. Dihydroxyacetone phosphate + NADH => Glycerol 3-phosphate + NAD; catalysed by Glycerol-3-phosphate dehydrogenase [NAD(+)], cytoplasmic (GPD1)
2. Anteisotridecanoyl-CoA + Glycerol 3-phosphate => Coenzyme A + LysoPA(a-13:0/0:0); catalysed by Glycerol-3-phosphate acyltransferase (GPAM)

## Proteins
Glycerol-3-phosphate dehydrogenase [NAD(+)], cytoplasmic (GPD1, P21695); 1-Acyl-sn-glycerol-3-phosphate acyltransferase epsilon (AGPAT5, Q9NUQ2); Phosphatidate cytidylyltransferase 2 (CDS2, O95674); CDP-diacylglycerol--glycerol-3-phosphate 3-phosphatidyltransferase, mitochondrial (PGS1, Q32NB8); Phosphatidylglycerophosphatase and protein-tyrosine phosphatase 1 (PTPMT1, Q8WUK0); Cardiolipin synthase (CRLS1, Q9UJA2); Glycerol-3-phosphate acyltransferase

## Genes in the diagram
GPAM

## Metabolites
Anteisotridecanoyl-CoA; Coenzyme A; Cytidine monophosphate; Cytidine triphosphate; Dihydroxyacetone phosphate; Glycerol 3-phosphate; Hydrogen Ion; LysoPA(a-13:0/0:0); NAD; NADH; PG(16:0/16:0); Phosphate; Pyrophosphate; Tetradecanoyl-CoA ; Water

## References
PMID 16678169, PMID 21173190, PMID 22409430, PMID 18238778, PMID 16460752, PMID 24549054, PMID 7772607, PMID 14702039, PMID 17974005